UMP synthesis in Arabidopsis thaliana
Subsystem of Arabidopsis_CoreModel (ankueken/SCC), a genome-scale metabolic model of Arabidopsis thaliana. It holds 15 reactions and 4 genes.

1. Asp carbamoyltransferase_k1 (AspCT_h_k1), EC 2.1.3.2
   Carbamoyl phosphate [chloroplast] + Aspartate [chloroplast] + Enzyme_GPR_171 -> Enzyme_GPR_171_complex
   Genes: PYRB [AT3G20330]

2. Asp carbamoyltransferase_k1 (AspCT_h_k1_rev), EC 2.1.3.2
   Enzyme_GPR_171_complex -> Carbamoyl phosphate [chloroplast] + Aspartate [chloroplast] + Enzyme_GPR_171
   Genes: PYRB [AT3G20330]

3. Asp carbamoyltransferase_k2 (AspCT_h_k2), EC 2.1.3.2
   Enzyme_GPR_171_complex -> Orthophosphate [chloroplast] + N-Carbamoyl-L-aspartate [chloroplast] + Enzyme_GPR_171
   Genes: PYRB [AT3G20330]

4. DHOase_k1 (DHOase_h_k1), EC 3.5.2.3
   N-Carbamoyl-L-aspartate [chloroplast] + Enzyme_GPR_198 -> Enzyme_GPR_198_complex
   Genes: PYR4 [AT4G22930]

5. DHOase_k1 (DHOase_h_k1_rev), EC 3.5.2.3
   Enzyme_GPR_198_complex -> N-Carbamoyl-L-aspartate [chloroplast] + Enzyme_GPR_198
   Genes: PYR4 [AT4G22930]

6. DHOase_k2 (DHOase_h_k2), EC 3.5.2.3
   Enzyme_GPR_198_complex -> H2O, water [chloroplast] + Dihydroorotate [chloroplast] + Enzyme_GPR_198
   Genes: PYR4 [AT4G22930]

7. DHO dehydrogenase_k1 (DHODH_m_k1), EC 1.3.5.2
   H+, proton [mitochondrion] + Ubiquinone [mitochondrion] + Dihydroorotate [mitochondrion] + Enzyme_GPR_224 -> Enzyme_GPR_224_complex
   Genes: PYRD [AT5G23300]

8. DHO dehydrogenase_k1 (DHODH_m_k1_rev), EC 1.3.5.2
   Enzyme_GPR_224_complex -> H+, proton [mitochondrion] + Ubiquinone [mitochondrion] + Dihydroorotate [mitochondrion] + Enzyme_GPR_224
   Genes: PYRD [AT5G23300]

9. DHO dehydrogenase_k2 (DHODH_m_k2), EC 1.3.5.2
   Enzyme_GPR_224_complex -> Ubiquinol [mitochondrion] + Orotate [mitochondrion] + Enzyme_GPR_224
   Genes: PYRD [AT5G23300]

10. ORO PR-transferase_k1 (OROPRT_c_k1), EC 2.4.2.10
   5-Phosphoribosyl 1-pyrophosphate [cytosol] + Orotate [cytosol] + Enzyme_GPR_185 -> Enzyme_GPR_185_complex
   Genes: AT3G54470

11. ORO PR-transferase_k1 (OROPRT_c_k1_rev), EC 2.4.2.10
   Enzyme_GPR_185_complex -> 5-Phosphoribosyl 1-pyrophosphate [cytosol] + Orotate [cytosol] + Enzyme_GPR_185
   Genes: AT3G54470

12. OMP decarboxylase_k1 (OMPDC_c_k1), EC 4.1.1.23
   H+, proton [cytosol] + Orotidine 5-phosphate [cytosol] + Enzyme_GPR_185 -> Enzyme_GPR_185_complex
   Genes: AT3G54470

13. ORO PR-transferase_k2 (OROPRT_c_k2), EC 2.4.2.10
   Enzyme_GPR_185_complex -> H+, proton [cytosol] + Diphosphate, Pyrophosphate [cytosol] + Orotidine 5-phosphate [cytosol] + Enzyme_GPR_185
   Genes: AT3G54470

14. OMP decarboxylase_k1 (OMPDC_c_k1_rev), EC 4.1.1.23
   Enzyme_GPR_185_complex -> H+, proton [cytosol] + Orotidine 5-phosphate [cytosol] + Enzyme_GPR_185
   Genes: AT3G54470

15. OMP decarboxylase_k2 (OMPDC_c_k2), EC 4.1.1.23
   Enzyme_GPR_185_complex -> CO2, carbon dioxide [cytosol] + Uridine 5-phosphate [cytosol] + Enzyme_GPR_185
   Genes: AT3G54470

Genes: PYRB, PYR4, PYRD, AT3G54470